# Homologous recombination - Acinetobacter sp. Tol 5
KEGG pathway aciz03440
Organism: Acinetobacter sp. Tol 5 (Prokaryotes > Bacteria > other Gammaproteobacteria > Acinetobacter)
Derived from the reference map by orthology, which does not show that the pathway is active here.
Class: Genetic Information Processing > Replication and repair

Genes:
pnp (TOL5_38640): polyribonucleotide nucleotidyltransferase [K00962; EC 2.7.7.8]
ruvC (TOL5_17210): crossover junction endodeoxyribonuclease RuvC [K01159; EC 3.1.21.10]
dnaB (TOL5_16550): replicative DNA helicase [K02314; EC 5.6.2.3]
dnaG (TOL5_32150): DNA primase [K02316; EC 2.7.7.101]
polA (TOL5_08050): DNA polymerase I [K02335; EC 2.7.7.7]
dnaE (TOL5_16250): DNA polymerase III subunit alpha [K02337; EC 2.7.7.7]
dnaN (TOL5_00020): DNA polymerase III subunit beta [K02338; EC 2.7.7.7]
holB (TOL5_23210): DNA polymerase III subunit delta' [K02341; EC 2.7.7.7]
dnaX (TOL5_17610): DNA polymerase III subunit gamma/tau [K02343; EC 2.7.7.7]
TOL5_02030: single-strand DNA-binding protein [K03111]
sbcC (TOL5_33310): DNA repair protein SbcC/Rad50 [K03546]
sbcD (TOL5_33300): DNA repair protein SbcD/Mre11 [K03547]
ruvB (TOL5_15470): holliday junction DNA helicase RuvB [K03551; EC 5.6.2.4]
recA (TOL5_18670): recombination protein RecA [K03553]
TOL5_18640: regulatory protein [K03565]
recD (TOL5_38680): exodeoxyribonuclease V alpha subunit [K03581; EC 3.1.11.5]
recB (TOL5_38690): exodeoxyribonuclease V beta subunit [K03582; EC 3.1.11.5]
recC (TOL5_38700): exodeoxyribonuclease V gamma subunit [K03583; EC 3.1.11.5]
recO (TOL5_12370): DNA repair protein RecO (recombination protein O) [K03584]
recF (TOL5_00030): DNA replication and repair protein RecF [K03629]
recN (TOL5_03260): DNA repair protein RecN (Recombination protein N) [K03631]
recG (TOL5_37980): ATP-dependent DNA helicase RecG [K03655; EC 5.6.2.4]
rep_1 (TOL5_04970): ATP-dependent DNA helicase UvrD/PcrA/SRS2 [K03657; EC 5.6.2.4]
priA (TOL5_38560): primosomal protein N' (replication factor Y) (superfamily II helicase) [K04066; EC 5.6.2.4]
recJ (TOL5_01850): single-stranded-DNA-specific exonuclease [K07462; EC 3.1.-.-]
dnaQ (TOL5_30400): ribonuclease HI / DNA polymerase III subunit epsilon [K14159; EC 3.1.26.4, 2.7.7.7]
pif1 (TOL5_18140): ATP-dependent DNA helicase PIF1 [K15255; EC 5.6.2.3]
